Pathway: Polyketide sugar unit biosynthesis - Corynebacterium pseudotuberculosis 42/02-A
KEGG pathway cos00523
Organism: Corynebacterium pseudotuberculosis 42/02-A (Prokaryotes > Bacteria > Actinomycetota > Corynebacterium)
Derived from the reference map by orthology, which does not show that the pathway is active here.
Class: Metabolism > Metabolism of terpenoids and polyketides

dTDP-L-Rha biosynthesis, Glc-1P => dTDP-L-Rha (module M00793, complete in this genome)
(1) D-Glucose 1-phosphate => dTDP-glucose. dTTP + D-Glucose 1-phosphate <=> Diphosphate + dTDP-glucose (R02328, EC 2.7.7.24). Catalysed by glucose-1-phosphate thymidylyltransferase: rfbA (Cp4202_0230).
(2) dTDP-glucose => dTDP-4-oxo-6-deoxy-D-glucose. dTDP-glucose <=> dTDP-4-oxo-6-deoxy-D-glucose + H2O (R06513, EC 4.2.1.46). Catalysed by dTDP-glucose 4,6-dehydratase: rmlB (Cp4202_0232).
(3) dTDP-4-oxo-6-deoxy-D-glucose <=> dTDP-4-dehydro-beta-L-rhamnose (R06514, EC 5.1.3.13). Catalysed by dTDP-4-dehydrorhamnose 3,5-epimerase/reductase: rmlD (Cp4202_0231).
(4) dTDP-4-dehydro-beta-L-rhamnose => dTDP-L-rhamnose. dTDP-L-rhamnose + NADP+ <=> dTDP-4-dehydro-beta-L-rhamnose + NADPH + H+ (R02777, EC 1.1.1.133). Catalysed by dTDP-4-dehydrorhamnose 3,5-epimerase/reductase: rmlD.

Compounds on the reference map, across all species
D-Glucose 1-phosphate; dTDP-4-dehydro-beta-L-rhamnose; dTDP-glucose; dTDP-6-deoxy-beta-L-talose; dTDP-L-rhamnose; dTDP-4-amino-4,6-dideoxy-D-glucose; dTDP-D-glucuronate; dTDP-3,4-dioxo-2,6-dideoxy-D-glucose; dTDP-D-fucose; dTDP-4-dimethylamino-4,6-dideoxy-5-C-methyl-D-allose; dTDP-4-oxo-5-C-methyl-L-rhamnose; dTDP-4-amino-4,6-dideoxy-5-C-methyl-D-allose; dTDP-4-oxo-6-deoxy-D-glucose; dTDP-3-oxo-6-deoxy-D-glucose; dTDP-3-oxo-4,6-dideoxy-D-glucose; dTDP-3-amino-3,4,6-trideoxy-D-glucose; dTDP-D-desosamine; dTDP-6-deoxy-D-allose; dTDP-3-methyl-4-oxo-2,6-dideoxy-L-allose; dTDP-L-mycarose; Maltol; dTDP-L-megosamine; dTDP-L-olivose; dTDP-L-oleandrose; dTDP-4-oxo-2,6-dideoxy-D-glucose; dTDP-3-amino-3,6-dideoxy-D-glucose; dTDP-4-oxo-6-deoxy-D-allose; dTDP-4-oxo-2,6-dideoxy-L-mannose; dTDP-4-oxo-2,6-dideoxy-D-allose; dTDP-D-mycaminose; dTDP-3-amino-2,3,6-trideoxy-4-keto-D-glucose; dTDP-5-dimethyl-L-lyxose; dTDP-3-oxo-2,6-dideoxy-D-glucose; dTDP-2,6-dideoxy-D-kanosamine; dTDP-D-angolosamine; dTDP-4-oxo-2,3,6-trideoxy-D-glucose; dTDP-4-amino-2,3,4,6-tetradeoxy-D-glucose; dTDP-D-forosamine; dTDP-3-methyl-4-oxo-2,6-dideoxy-D-glucose; dTDP-3-amino-3,6-dideoxy-alpha-D-galactopyranose; dTDP-3-dimethylamino-3,6-dideoxy-alpha-D-galactopyranose; dTDP-3-dehydro-6-deoxy-alpha-D-galactopyranose; dTDP-3-acetamido-3,6-dideoxy-alpha-D-galactopyranose; dTDP-alpha-D-fucofuranose; dTDP-3-O-methyl-4-oxo-2,6-dideoxy-L-mannose; dTDP-3-N,N-dimethylamino-2,3,6-trideoxy-4-keto-D-glucose; dTDP-3-N,N-dimethylamino-4-oxo-2,3,6-trideoxy-L-allose; dTDP-4-hydroxyamino-4,6-dideoxy-alpha-D-glucose; dTDP-4-deoxy-4-thio-alpha-D-digitoxose; dTDP-3-O-methyl-beta-L-rhamnose; dTDP-4-oxo-alpha-D-xylose; dTDP-4-oxo-2-deoxy-alpha-D-pentos-2-ene; dTDP-4-oxo-2-deoxy-beta-L-xylose; dTDP-4-amino-2,4-dideoxy-beta-L-xylose; dTDP-4-methylamino-2,4-dideoxy-beta-L-xylose; dTDP-4-ethylamino-3-O-methyl-2,4-dideoxy-L-threo-pentopyranose; dTDP-3-methyl-4-oxo-alpha-D-ribopyranose; dTDP-madurosamine

Modules complete in this genome
* dTDP-L-Rha biosynthesis, Glc-1P => dTDP-L-Rha (M00793)

Related pathways
* Novobiocin biosynthesis; Amino sugar and nucleotide sugar metabolism; Streptomycin biosynthesis
